Arachidonic acid metabolism in Salmonella pullorum (strain RKS5078 / SGSC2294)
Subsystem of Path2Models BMID000000140979, a genome-scale metabolic model of Salmonella pullorum (strain RKS5078 / SGSC2294). It holds 4 reactions and 3 genes.
The model assigns no subsystems; reactions are grouped by the KEGG pathway of their KEGG reaction, so a group may be only a fragment of its pathway. Arrows are two-way because the pipeline did not curate directions.

1. Glutathione: 15-HPETE oxidoreductase (MNXR17089_i), EC 1.11.1.9
   15(S)-HPETE(1-) + 2 glutathione <-> glutathione disulfide(2-) + H2O + 15(S)-HETE(1-)  (intracellular)
   Genes: SPUL_1157

2. Glutathione: 5-HPETE oxidoreductase (MNXR60350_i), EC 1.11.1.9
   2 glutathione + 5(S)-HPTE <-> glutathione disulfide(2-) + H2O + 5-hydroxy-6E,8Z,11Z,14Z-icosatetraenoate  (intracellular)
   Genes: SPUL_1157

3. Phosphatidylcholine 2-acylhydrolase (MNXR48431_i), EC 3.1.1.4
   arachidonate + 1-acylglycerophosphocholine <-> a 1,2-diacyl-sn-glycero-3-phosphocholine + H2O  (intracellular)
   Genes: SPUL_3475

4. (5-Glutamyl)-peptide:amino-acid 5-glutamyltransferase (MNXR59551_i), EC 2.3.2.2
   H(+) + an L-amino acid + leukotriene C4 <-> 5-L-glutamyl amino acid + leukotriene D4  (intracellular)
   Genes: SPUL_4028

Genes: SPUL_1157, SPUL_3475, SPUL_4028